230a_03182016 (cdanielmachado/kefir_paper), a genome-scale metabolic model of an organism or community that the file does not name: subsystems with one or two reactions
The model file names no subsystems; reactions are grouped by the subsystem or pathway that their identifiers have in BiGG, VMH, KEGG or MetaCyc, so a group may be only a fragment of its pathway.

Pantothenate and CoA biosynthesis
- 2-Dehydropantoate <-> 3-Methyl-2-oxobutanoate + Formaldehyde in the cytosol. 2-dehydropantoate formaldehyde-lyase (3-methyl-2-oxobutanoate-forming) (EC 2.1.2.11, 4.1.2.12), no gene assigned.

Ubiquinone and other terpenoid-quinone biosynthesis
- 2-Oxoglutarate + H+ + Isochorismate <-> 2-Succinyl-6-hydroxy-2,4-cyclohexadiene-1-carboxylate + CO2 + Pyruvate in the cytosol. 2 succinyl 6 hydroxy 2 4 cyclohexadiene 1 carboxylate synthase (EC 2.2.1.9, 2.5.1.64, 4.1.1.71, 4.1.3.-, 4.2.99.20), encoded by PROKKA_00381.
- All-trans-Heptaprenyl diphosphate + Isopentenyl diphosphate -> All-trans-Octaprenyl diphosphate + Diphosphate in the cytosol. R05611, no gene assigned.

Alanine, aspartate and glutamate metabolism
- 2-Oxoglutarate + Beta-Alanine <-> L-Glutamate + Malonate semialdehyde in the cytosol. 3-Aminopropanoate 2-oxoglutarate aminotransferase, encoded by PROKKA_00465.
- Pyruvate + L-Serine -> L-Alanine + Hydroxypyruvate in the cytosol. Serine-pyruvate aminotransferase (EC 2.6.1.51), no gene assigned.

Membrane Lipid Metabolism
- 2 Acetyl-CoA <-> Acetoacetyl-CoA + CoA in the cytosol. Acetyl-CoA C-acetyltransferase (EC 2.3.1.9), no gene assigned.
- Acetyl-CoA + ATP + Bicarbonate -> ADP + H+ + Malonyl CoA + Phosphate in the cytosol. Acetyl-CoA carboxylase (EC 6.4.1.2), encoded by PROKKA_01097 or PROKKA_01099 or (PROKKA_01095 and PROKKA_01097) or (PROKKA_01095 and PROKKA_01096 and PROKKA_01097) or (PROKKA_01095 and PROKKA_01096 and PROKKA_01097 and PROKKA_01114).

Riboflavin metabolism
- FMN C17H19N4O9P + H2O -> Phosphate + Riboflavin C17H20N4O6 in the cytosol. Acid phosphatase (FMN) (EC 3.1.3.102, 3.1.3.2), encoded by PROKKA_00710.

Propanoate metabolism
- ATP + CoA + Propionate (n-C3:0) -> AMP + Propanoyl-CoA + Diphosphate in the cytosol. Acetyl-CoA synthase (propionate) (EC 6.2.1.17), no gene assigned.

Nucleotides
- DAMP + DATP <-> 2 DADP in the cytosol. Adenylate kinase (d form), encoded by PROKKA_00932.
- ATP + DIDP; 2'-deoxyinosine-5'-diphosphate(3-) <-> ADP + DITP(4-) in the cytosol. Nucleoside-diphosphate kinase (ATP dIDP) (EC 2.7.4.6), encoded by PROKKA_00697.

Purine metabolism (De novo)
- ATP + 2-(Formamido)-N1-(5-phospho-D-ribosyl)acetamidine -> ADP + 5-amino-1-(5-phospho-D-ribosyl)imidazole + Phosphate + H+ in the cytosol. Phosphoribosylformylglycinamidine cyclo-ligase (EC 6.3.3.1), encoded by PROKKA_00407.
- 5-amino-1-(5-phospho-D-ribosyl)imidazole + ATP + CO2 + H2O -> 5-amino-1-(5-phospho-D-ribosyl)imidazole-4-carboxylate + ADP + 2 H+ + Phosphate in the cytosol. Phosphoribosylaminoimidazole carboxylase  ATP dependent, encoded by PROKKA_00413 and PROKKA_00414.

IMP Biosynthesis
- 5-amino-1-(5-phospho-D-ribosyl)imidazole + CO2 <-> 5-amino-1-(5-phospho-D-ribosyl)imidazole-4-carboxylate + H+ in the cytosol. Phosphoribosylaminoimidazole carboxylase (EC 4.1.1.21), encoded by PROKKA_00414.

Methylglyoxal Metabolism
- Dihydroxyacetone phosphate -> Methylglyoxal + Phosphate in the cytosol. Methylglyoxal synthase (EC 4.2.3.3), spontaneous (no gene).
- H+ + Methylglyoxal + NADPH -> Acetol cytosol + NADP+ in the cytosol. Aldose reductase (methylglyoxal) (EC 1.1.1.-), encoded by PROKKA_01284 or PROKKA_01435.

Cofactor and Prosthetic Group Biosynthesis, Pantothenate and CoA Biosynthesis
- ATP + H+ + Pantetheine 4'-phosphate -> Dephospho-CoA + Diphosphate in the cytosol. ATP:pantetheine-4'-phosphate adenylyltransferase (EC 2.7.7.3), encoded by PROKKA_00676.

Heavy Metal Tolerance
- Copper [cytosol] + H+ [periplasm] + Potassium [periplasm] -> Copper [periplasm] + H+ [cytosol] + Potassium [cytosol]. Copper  Cu2  transport out via proton antiport  periplasm, encoded by PROKKA_01155.

Membrane bioenergetics
- 2 H+ [cytosol] + Menaquinol 7 [cytosol] + 0.5 O2 [cytosol] -> H2O [cytosol] + 2 H+ [extracellular space] + Menaquinone 7 [cytosol]. Menaquinol oxidase  71 protons, encoded by PROKKA_00470 or (PROKKA_00470 and PROKKA_00471 and PROKKA_00472 and PROKKA_00473).
- H+ + Menaquinone 7 + NADH -> Menaquinol 7 + NAD+ in the cytosol. NADH dehydrogenase  Menaquinone 7  no proton, encoded by PROKKA_00924.

Alternate Carbon and Nitrogen source, D Amino acids Metabolism
- FAD + H2O + D-Methionine -> 2-keto-4-methylthiobutyrate + FADH2 + Ammonium in the cytosol. D Amino acid dehydrogenase  D met, no gene assigned.

Pyrimidine metabolism
- DCMP + H2O + H+ -> DUMP + Ammonium in the cytosol. DCMP deaminase (EC 3.5.4.12), encoded by PROKKA_00227.

Glycerolipid metabolism
- ATP + Dihydroxyacetone -> ADP + Dihydroxyacetone phosphate + H+ in the cytosol. Dihydroxyacetone kinase (EC 2.7.1.29), encoded by PROKKA_01559.

Folate biosynthesis
- Dihydroneopterin -> 2 Amino 4 hydroxy 6 hydroxymethyl 7 8 dihydropteridine + Glycolaldehyde in the cytosol. Dihydroneopterin aldolase, no gene assigned.
- 2 Amino 4 hydroxy 6 hydroxymethyl 7 8 dihydropteridine + 4-Aminobenzoate -> Dihydropteroate + H2O in the cytosol. Dihydropteroate synthase, no gene assigned.

Alternate Carbon, Ascorbate and Aldarate Metabolism
- 2,5-diketo-D-gluconate + H+ + NADPH -> 2-Dehydro-D-gluconate + NADP+ in the cytosol. 2 5 diketo D gluconate reductase, no gene assigned.

Alternate Carbon and Nitrogen source, Amines and Polyamines Metabolism
- Glycine betaine + H2O + O2 -> N,N-Dimethylglycine + Formaldehyde + Hydrogen peroxide in the cytosol. Glycine betaine demethylase, no gene assigned.
- N,N-Dimethylglycine + H2O + NAD+ <-> Formaldehyde + H+ + NADH + Sarcosine in the cytosol. Dimethylglycine dehydrogenase, no gene assigned.

Methionine Salvage
- 2,3-diketo-5-methylthio-1-phosphopentane + H2O -> 1,2-Dihydroxy-5-(methylthio)pent-1-en-3-one + Phosphate in the cytosol. Enolase-phosphatase E1 (EC 3.1.3.77), no gene assigned.

Formaldehyde Metabolism
- 2 Formaldehyde + H2O -> Formate + H+ + Methanol in the cytosol. Formaldehyde dismutase, no gene assigned.

Galactose metabolism
- D-Galactose 6-phosphate <-> D-Tagatose 6-phosphate in the cytosol. Galactose-6-phosphate isomerase, no gene assigned.
- Alpha-D-Galactose 1-phosphate + H+ + UTP <-> Diphosphate + UDPgalactose in the cytosol. Galactose 1 phosphate uridylyltransferase (EC 2.7.7.10, 2.7.7.64), encoded by PROKKA_01358.

Energy Production and Conversion
- Glyceraldehyde 3-phosphate + NAD+ + Phosphate -> 3-Phospho-D-glyceroyl phosphate + NADH + H+ in the cytosol. Glyceraldehyde-3-phosphate dehydrogenase, encoded by PROKKA_01109.

Glutamate metabolism
- ATP + L-Glutamate + Ammonium -> ADP + L-Glutamine + H+ + Phosphate in the cytosol. Glutamine synthetase (EC 6.3.1.2), encoded by PROKKA_00415.
- N-Acetyl-D-glucosamine 1-phosphate + H+ + UTP <-> Diphosphate + UDP-N-acetyl-D-galactosamine in the cytosol. UDP N acetylglucosamine diphosphorylase (EC 2.7.7.23), encoded by PROKKA_00660.

Glyoxylate Metabolism
- Glyoxylate + H+ + NADH -> Glycolate + NAD+ in the cytosol. Glycolate dehydrogenase (NAD) (EC 1.1.1.26, 1.1.1.29, 1.1.1.79), encoded by PROKKA_00241.
- Glyoxylate + H+ + NADPH -> Glycolate + NADP+ in the cytosol. Glycolate dehydrogenase (NADP) (EC 1.1.1.79), encoded by PROKKA_00241.

Cholesterol metabolism
- Acetoacetyl-CoA + Acetyl-CoA + H2O -> CoA + H+ + Hydroxymethylglutaryl CoA in the cytosol. Hydroxymethylglutaryl CoA synthase (EC 2.3.3.10), encoded by PROKKA_00999.

Sulfite metabolism
- Mercaptopyruvate + Sulfite -> Pyruvate + Thiosulfate in the cytosol. 3-Mercaptopyruvate:Cyanide Sulfurtransferase, no gene assigned.

Fatty acid synthesis
- Acetyl-CoA + 23 H+ + 8 Malonyl CoA + 16 NADPH -> 8 CO2 + 9 CoA + 7 H2O + 16 NADP+ + Octadecanoate (n-C18:0) in the cytosol. B-ketoacyl synthetase (octadecanoate) (EC 2.3.1.41), encoded by PROKKA_01100 or (PROKKA_01098 and PROKKA_01100).

Lipids
- Acetyl-CoA + 17 H+ + 6 Malonyl CoA + 12 NADPH -> 6 CO2 + 7 CoA + 5 H2O + 12 NADP+ + Tetradecanoate (n-C14:0) in the cytosol. B-ketoacyl synthetase (n-C14:0) (EC 2.3.1.41), encoded by PROKKA_01100 or (PROKKA_01098 and PROKKA_01100).

Polyprenyl Metabolism
- 2-C-methyl-D-erythritol 2,4-cyclodiphosphate + H+ -> 1-hydroxy-2-methyl-2-(E)-butenyl 4-diphosphate + H2O in the cytosol. 2C-methyl-D-erythritol 2,4 cyclodiphosphate dehydratase, no gene assigned.

Mannitol Metabolism
- D-Mannitol + NAD+ -> D-Fructose + H+ + NADH in the cytosol. Mannitol dehydrogenase (fructose) (EC 1.1.1.11, 1.1.1.67), encoded by PROKKA_00760.
- D-Mannitol + NAD+ <-> H+ + D-Mannose + NADH in the cytosol. Mannitol dehydrogenase (EC 1.1.1.255), encoded by PROKKA_00760.

Lipid Metabolism
- H2O + NAD+ <-> AMP + NMN + 2 H+ in the cytosol. NAD diphosphatase, peroxisomal, encoded by PROKKA_00478.

Nicotinate and nicotinamide metabolism
- H+ + Nicotinate + 5-Phospho-alpha-D-ribose 1-diphosphate <-> Nicotinate D-ribonucleotide + Diphosphate in the cytosol. NAPRTase (rev) (EC 2.4.2.11), encoded by PROKKA_00187.

Biomass and maintenance functions
- ATP + H2O -> ADP + H+ + Phosphate in the cytosol. Nucleoside-triphosphatase (ATP) (EC 3.6.1.15, 3.6.1.3, 3.6.1.5, 3.6.1.8, 3.6.3.1, 3.6.3.10, 3.6.3.11, 3.6.3.12, 3.6.3.14, 3.6.3.15, 3.6.3.16, 3.6.3.17, 3.6.3.18, 3.6.3.19, 3.6.3.2, 3.6.3.20, 3.6.3.21, 3.6.3.22, 3.6.3.23, 3.6.3.24, 3.6.3.25, 3.6.3.26, 3.6.3.27, 3.6.3.28, 3.6.3.29, 3.6.3.3, 3.6.3.30, 3.6.3.31, 3.6.3.32, 3.6.3.33, 3.6.3.34, 3.6.3.35, 3.6.3.36, 3.6.3.37, 3.6.3.38, 3.6.3.39, 3.6.3.4, 3.6.3.40, 3.6.3.41, 3.6.3.42, 3.6.3.43, 3.6.3.44, 3.6.3.46, 3.6.3.47, 3.6.3.48, 3.6.3.49, 3.6.3.5, 3.6.3.50, 3.6.3.51, 3.6.3.52, 3.6.3.53, 3.6.3.54, 3.6.3.6, 3.6.3.7, 3.6.3.8, 3.6.3.9, 3.6.4.1, 3.6.4.10, 3.6.4.11, 3.6.4.12, 3.6.4.13, 3.6.4.2, 3.6.4.3, 3.6.4.4, 3.6.4.5, 3.6.4.6, 3.6.4.7, 3.6.4.8, 3.6.4.9), encoded by PROKKA_00012.
- ATP + H2O -> ADP + H+ + Phosphate in the cytosol. ATP maintenance requirement (EC 3.6.1.15, 3.6.1.3, 3.6.1.5), no gene assigned.

Calvin cycle/Pentose phosphate pathway
- D-Fructose 6-phosphate + Phosphate -> Acetyl phosphate + D-Erythrose 4-phosphate + H2O in the cytosol. Phosphoketolase (fructose-6-phosphate utilizing), encoded by PROKKA_00102.

Vitamins and Cofactor Biosynthesis
- D-4'-Phosphopantothenate + CTP + L-Cysteine -> N-((R)-4-Phosphopantothenoyl)-L-cysteine + CDP + H+ + Phosphate in the cytosol. Phosphopantothenate-cysteine ligase (EC 6.3.2.5), encoded by PROKKA_01201.

Translation
- Alpha-D-Ribose 5-phosphate + Uracil -> H2O + Pseudouridine 5 phosphate in the cytosol. Pseudouridylate synthase, no gene assigned.

Raffinose Metabolism
- H2O + Raffinose -> D-Fructose + Melibiose in the cytosol. Raffinose hydrolyzing enzyme (EC 3.2.1.26), encoded by PROKKA_01126.

PEP-dependent transporter
- Phosphoenolpyruvate [cytosol] + D-Sorbitol [extracellular space] -> Pyruvate [cytosol] + D-Sorbitol 6-phosphate [cytosol]. D-sorbitol transport via PEP:Pyr PTS, encoded by PROKKA_00559 or (PROKKA_00558 and PROKKA_00559).

Glycine, serine and threonine metabolism
- L-Serine <-> D-Serine in the cytosol. Serine racemase (EC 5.1.1.10, 5.1.1.18), no gene assigned.

Tryptophan metabolism
- 2-Oxoglutarate + L-Tryptophan <-> L-Glutamate + Indolepyruvate in the cytosol. Tryptophan transaminase (EC 2.6.1.27), encoded by PROKKA_00771 or PROKKA_01369.

Aminosugar metabolism
- H2O + UDP-N-acetyl-D-glucosamine <-> N-Acetyl-D-mannosamine + H+ + UDP in the cytosol. UDP-N-acetyl-D-glucosamine 2-epimerase (Hydrolysis) (EC 3.2.1.183, 5.1.3.14, 5.1.3.7), no gene assigned.
- UDP-N-acetyl-D-glucosamine <-> UDP-N-acetyl-D-galactosamine in the cytosol. UDP-N-acetylglucosamine 4-epimerase (EC 5.1.3.2, 5.1.3.7), no gene assigned.

Cell Wall/Membrane/Envelope Metabolism
- N-Acetyl-D-glucosamine 1-phosphate + UTP + H+ -> Diphosphate + UDP-N-acetyl-D-glucosamine in the cytosol. UDP-N-acetylglucosamine diphosphorylase, encoded by PROKKA_00660.
- Phosphoenolpyruvate + UDP-N-acetyl-D-glucosamine -> Phosphate + UDP-N-acetyl-3-O-(1-carboxyvinyl)-D-glucosamine in the cytosol. UDP-N-acetylglucosamine 1-carboxyvinyltransferase, encoded by PROKKA_00237.

Fructose and mannose metabolism
- D-Fructose 6-phosphate + UTP -> D-Fructose 1,6-bisphosphate + H+ + UDP in the cytosol. UTP:D-fructose-6-phosphate 1-phosphotransferase EC:2.7.1.11, no gene assigned.

Channel-type facilitator
- Zinc [extracellular space] -> Zinc [cytosol]. Cation Diffusion Facilitator (Cdf) Tcdb:2.A.4.2.3, encoded by PROKKA_00628.

Sulfur metabolism
- 2 H+ + Adenosine 3',5'-bisphosphate + Sulfate <-> H2O + 3'-Phosphoadenylyl sulfate in the cytosol. PAPSSH (EC 3.6.2.2), no gene assigned.